# Galactose metabolism - Yersinia pseudotuberculosis IP 32953 (serotype I)
KEGG pathway yps00052
Organism: Yersinia pseudotuberculosis IP 32953 (serotype I) (Prokaryotes > Bacteria > Enterobacteria > Yersinia)
Projected from a reference pathway through KEGG orthologs, so not all of it need apply to this organism.
Class: Metabolism > Carbohydrate metabolism

Galactose degradation, Leloir pathway, galactose => alpha-D-glucose-1P (module M00632, complete in this genome)
(1) D-Galactose <=> alpha-D-Galactose (R10619, EC 5.1.3.3). Catalysed by aldose 1-epimerase: galM (YPTB1168).
(2) alpha-D-Galactose => alpha-D-Galactose 1-phosphate. ATP + alpha-D-Galactose <=> ADP + alpha-D-Galactose 1-phosphate (R01092, EC 2.7.1.6). Catalysed by galactokinase: galK (YPTB1169).
(3) alpha-D-Galactose 1-phosphate + UDP-glucose <=> UDP-alpha-D-galactose + D-Glucose 1-phosphate. UDP-glucose + alpha-D-Galactose 1-phosphate <=> D-Glucose 1-phosphate + UDP-alpha-D-galactose (R00955, EC 2.7.7.12). Catalysed by UDPglucose--hexose-1-phosphate uridylyltransferase: galT (YPTB1170).
(4) UDP-alpha-D-galactose <=> UDP-glucose. UDP-glucose <=> UDP-alpha-D-galactose (R00291, EC 5.1.3.2). Catalysed by UDP-glucose 4-epimerase: galE (YPTB1171).

Further reactions
- D-Tagatose 6-phosphate <=> D-Tagatose 1,6-bisphosphate. D-Tagatose 6-phosphate + ATP <=> D-Tagatose 1,6-bisphosphate + ADP (R03236, EC 2.7.1.11). Catalysed by 6-phosphofructokinase 1: pfkA (YPTB0074).
- D-Tagatose 1,6-bisphosphate <=> Glycerone phosphate + D-Glyceraldehyde 3-phosphate (R01069, EC 4.1.2.40). Catalysed by tagatose 1,6-diphosphate aldolase GatY/KbaY: agaY (YPTB3088); D-tagatose-1,6-bisphosphate aldolase subunit GatZ/KbaZ: agaZ (YPTB3076).
- D-Tagatose 6-phosphate <=> D-Tagatose 1,6-bisphosphate. CTP + D-Tagatose 6-phosphate <=> CDP + D-Tagatose 1,6-bisphosphate (R03237, EC 2.7.1.11). Catalysed by 6-phosphofructokinase 1: pfkA.
- D-Tagatose 6-phosphate <=> D-Tagatose 1,6-bisphosphate. UTP + D-Tagatose 6-phosphate <=> UDP + D-Tagatose 1,6-bisphosphate (R03238, EC 2.7.1.11). Catalysed by 6-phosphofructokinase 1: pfkA.
- D-Tagatose 6-phosphate <=> D-Tagatose 1,6-bisphosphate. ITP + D-Tagatose 6-phosphate <=> IDP + D-Tagatose 1,6-bisphosphate (R03239, EC 2.7.1.11). Catalysed by 6-phosphofructokinase 1: pfkA.
- D-Galactose <=> D-Tagatose (R13545, EC 5.3.1.4). Catalysed by L-arabinose isomerase: araA (YPTB2172).
- Lactose => alpha-D-Glucose + D-Galactose. Lactose + H2O <=> alpha-D-Glucose + D-Galactose (R01678, EC 3.2.1.23). Catalysed by beta-galactosidase: lacZ (YPTB2415).
- alpha-D-Glucose <=> alpha-D-Glucose 6-phosphate. ATP + alpha-D-Glucose <=> ADP + alpha-D-Glucose 6-phosphate (R01786, EC 2.7.1.2). Catalysed by glucokinase: glk (YPTB2700).
- Galactan => D-Galactose. Galactan + H2O <=> D-Galactose + Galactan (R01105, EC 3.2.1.23). Catalysed by beta-galactosidase: lacZ; beta-galactosidase: bgaB (YPTB3097).
- alpha-D-Galactosyl-(1->3)-1D-myo-inositol <=> D-Galactose + myo-Inositol. alpha-D-Galactosyl-(1->3)-1D-myo-inositol + H2O <=> myo-Inositol + D-Galactose (R01194, EC 3.2.1.22). Catalysed by alpha-galactosidase: rafA (YPTB1608).
- Raffinose => Sucrose. Raffinose + H2O <=> D-Galactose + Sucrose (R01103, EC 3.2.1.22). Catalysed by alpha-galactosidase: rafA.
- Sucrose => D-Glucose + D-Fructose. Sucrose + H2O <=> D-Fructose + D-Glucose (R00801, EC 3.2.1.20). Catalysed by alpha-glucosidase: malZ (YPTB0922), YPTB3093.
- Melibiose => D-Galactose + D-Glucose. Melibiose + H2O <=> D-Galactose + D-Glucose (R01101, EC 3.2.1.22). Catalysed by alpha-galactosidase: rafA.
- Stachyose => D-Galactose + Raffinose. Stachyose + H2O <=> Raffinose + D-Galactose (R03634, EC 3.2.1.22). Catalysed by alpha-galactosidase: rafA.
- D-Gal alpha 1->6D-Gal alpha 1->6D-Glucose => Melibiose + D-Galactose. D-Gal alpha 1->6D-Gal alpha 1->6D-Glucose + H2O <=> D-Galactose + Melibiose (R05549, EC 3.2.1.22). Catalysed by alpha-galactosidase: rafA.
- D-Glucose 1-phosphate <=> UDP-glucose. UTP + D-Glucose 1-phosphate <=> Diphosphate + UDP-glucose (R00289, EC 2.7.7.9). Catalysed by UTP--glucose-1-phosphate uridylyltransferase: galU (YPTB1551), galF (YPTB1552).
- D-Glucose 1-phosphate <=> alpha-D-Glucose 6-phosphate (R00959, EC 5.4.2.2). Catalysed by phosphoglucomutase: pgm (YPTB2923).
- 3-beta-D-Galactosyl-sn-glycerol <=> Glycerol + D-Galactose. 3-beta-D-Galactosyl-sn-glycerol + H2O <=> D-Galactose + Glycerol (R01104, EC 3.2.1.22). Catalysed by alpha-galactosidase: rafA.
- Epimelibiose <=> D-Mannose + D-Galactose. Epimelibiose + H2O <=> D-Mannose + D-Galactose (R01329, EC 3.2.1.22). Catalysed by alpha-galactosidase: rafA.
- Melibiitol <=> D-Sorbitol + D-Galactose. Melibiitol + H2O <=> D-Sorbitol + D-Galactose (R02926, EC 3.2.1.22). Catalysed by alpha-galactosidase: rafA.
- N-Acetyl-D-galactosamine => N-Acetyl-D-galactosamine 6-phosphate. N-Acetyl-D-galactosamine + Protein N(pi)-phospho-L-histidine <=> N-Acetyl-D-galactosamine 6-phosphate + Protein histidine (R08366, EC 2.7.1.-). Catalysed by N-acetylgalactosamine PTS system EIIA component: YPTB3081; N-acetylgalactosamine PTS system EIIB component: manX (YPTB3078); N-acetylgalactosamine PTS system EIIC component: YPTB3079; N-acetylgalactosamine PTS system EIID component: YPTB3080.
- N-Acetyl-D-galactosamine 6-phosphate => D-Galactosamine 6-phosphate. N-Acetyl-D-galactosamine 6-phosphate + H2O <=> D-Galactosamine 6-phosphate + Acetate (R05168, EC 3.5.1.-). Catalysed by N-acetylgalactosamine-6-phosphate deacetylase: YPTB3082.
- D-Galactosamine 6-phosphate => D-Tagatose 6-phosphate. D-Galactosamine 6-phosphate + H2O <=> D-Tagatose 6-phosphate + Ammonia (R08365, EC 3.5.99.-). Catalysed by D-galactosamine 6-phosphate deaminase/isomerase: YPTB3077.
- D-Galactosamine => D-Galactosamine 6-phosphate. D-Galactosamine + Protein N(pi)-phospho-L-histidine <=> D-Galactosamine 6-phosphate + Protein histidine (R08367, EC 2.7.1.-). Catalysed by N-acetylgalactosamine PTS system EIIA component: YPTB3081.

Modules complete in this genome
- Galactose degradation, Leloir pathway, galactose => alpha-D-glucose-1P (M00632)
- UDP-Gal biosynthesis, Gal => UDP-Gal (M00554)
